filtered-Reactions.tbl (DriesClose/Validation-PaRMMoSaHN): L-tryptophan degradation V (side chain pathway)
Organism: an organism or community that the file does not name
46 reactions and 9 genes.

1. Ethanol:NAD+ oxidoreductase (rxn00543_c0), EC 1.1.1.1
   NAD + Ethanol <-> H+ + NADH + Acetaldehyde  (cytosol)
   Genes: HFBJIN_01535
   KEGG R00754; MetaNetX MNXR95725

2. Acetaldehyde:NAD+ oxidoreductase (rxn00506_c0), EC 1.2.1.5
   H2O + NAD + Acetaldehyde -> 2 H+ + NADH + Acetate  (cytosol)
   Genes: HFBJIN_04055 or HFBJIN_10130 or HFBJIN_11770 or HFBJIN_13430 or HFBJIN_25270
   KEGG R00710; MetaNetX MNXR95749

3. Acetaldehyde:NADP+ oxidoreductase (rxn00507_c0), EC 1.2.1.4
   H2O + NADP + Acetaldehyde -> 2 H+ + NADPH + Acetate  (cytosol)
   Genes: HFBJIN_04055 or HFBJIN_11770 or HFBJIN_13430 or HFBJIN_25270
   KEGG R00711; MetaNetX MNXR95750

4. 3-aminopropanal:NAD+ oxidoreductase (rxn00653_c0), EC 1.2.1.19, 1.5.1.35
   2 H+ + NADH + beta-Alanine <-> H2O + NAD + 3-Aminopropanal  (cytosol)
   Genes: HFBJIN_04055 or HFBJIN_10130 or HFBJIN_11770 or HFBJIN_13430 or HFBJIN_25270
   KEGG R00904; MetaNetX MNXR95748

5. Glycerol:NAD+ oxidoreductase (rxn00763_c0), EC 1.1.1.1
   NAD + Glycerol <-> H+ + NADH + D-Glyceraldehyde  (cytosol)
   Genes: HFBJIN_01535 or HFBJIN_19080
   KEGG R01036; MetaNetX MNXR95709

6. Retinol:NAD+ oxidoreductase (rxn01530_c0), EC 1.1.1.1
   NAD + Retinol <-> H+ + NADH + Retinal  (cytosol)
   Genes: HFBJIN_01535
   KEGG R02124; MetaNetX MNXR103439

7. Propane-1,3-diol:NAD+ 1-oxidoreductase (rxn01710_c0), EC 1.1.1.1
   H+ + NADH + Propanal <-> NAD + Optal  (cytosol)
   Genes: HFBJIN_01535 or HFBJIN_10030 or HFBJIN_23140
   KEGG R02377; MetaNetX MNXR95727

8. Phenylethylalcohol:NAD+ oxidoreductase (rxn01902_c0), EC 1.1.1.1
   NAD + 2-phenylethanol <-> H+ + NADH + alpha-Tolualdehyde  (cytosol)
   Genes: HFBJIN_01535
   KEGG R02611; MetaNetX MNXR95722

9. Phenylacetaldehyde:NAD+ oxidoreductase (rxn01840_c0), EC 1.2.1.5
   H2O + NAD + alpha-Tolualdehyde <-> H+ + NADH + PACT  (cytosol)
   Genes: HFBJIN_04055 or HFBJIN_11770 or HFBJIN_13430 or HFBJIN_25270
   KEGG R02536; MetaNetX MNXR95743

10. Aldehyde:NADP+ oxidoreductase (rxn01841_c0), EC 1.2.1.5
   H2O + NADP + alpha-Tolualdehyde <-> H+ + NADPH + PACT  (cytosol)
   Genes: HFBJIN_04055 or HFBJIN_11770 or HFBJIN_13430 or HFBJIN_25270
   KEGG R02537; MetaNetX MNXR95742

11. 3,4-Dihydroxyphenylacetaldehyde:NAD+ oxidoreductase (rxn02364_c0), EC 1.2.1.29
   H2O + NAD + Protocatechuatealdehyde <-> 2 H+ + NADH + Homoprotocatechuate  (cytosol)
   Genes: HFBJIN_04055 or HFBJIN_10130 or HFBJIN_11770 or HFBJIN_13430 or HFBJIN_25270
   KEGG R03300; MetaNetX MNXR94831

12. 3,4-Dihydroxyphenylacetaldehyde:NADP+ oxidoreductase (rxn02365_c0), EC 1.2.1.5
   H2O + NADP + Protocatechuatealdehyde <-> 2 H+ + NADPH + Homoprotocatechuate  (cytosol)
   Genes: HFBJIN_04055 or HFBJIN_11770 or HFBJIN_13430 or HFBJIN_25270
   KEGG R03302; MetaNetX MNXR94839

13. 4-Hydroxyphenylethanol:NAD+ oxidoreductase (rxn02996_c0), EC 1.1.1.1
   NAD + Tyrosol <-> H+ + NADH + 4-Hydroxyphenylacetaldehyde  (cytosol)
   Genes: HFBJIN_01535
   KEGG R04304; MetaNetX MNXR108795

14. 4-Hydroxyphenylacetaldehyde:NAD+ oxidoreductase (rxn01943_c0), EC 1.2.1.29
   H2O + NAD + 4-Hydroxyphenylacetaldehyde <-> 2 H+ + NADH + 4-Hydroxyphenylacetate  (cytosol)
   Genes: HFBJIN_04055 or HFBJIN_11770 or HFBJIN_13430 or HFBJIN_25270
   MetaNetX MNXR95004

15. 4-Hydroxyphenylacetaldehyde:NADP+ oxidoreductase (rxn01944_c0), EC 1.2.1.5
   H2O + NADP + 4-Hydroxyphenylacetaldehyde <-> 2 H+ + NADPH + 4-Hydroxyphenylacetate  (cytosol)
   Genes: HFBJIN_04055 or HFBJIN_11770 or HFBJIN_13430 or HFBJIN_25270
   MetaNetX MNXR95016

16. rxn03282 (rxn03282_c0), EC 1.1.1.1
   NAD + 5beta-Cholestane-3alpha,7alpha,26-triol <-> H+ + NADH + 3alpha,7alpha-Dihydroxy-5beta-cholestan-26-al  (cytosol)
   Genes: HFBJIN_01535
   KEGG R04805; MetaNetX MNXR109129

17. 3,4-Dihydroxyphenylethyleneglycol:NAD+ oxidoreductase (rxn03333_c0), EC 1.1.1.1
   NAD + 3,4-Dihydroxyphenylethyleneglycol <-> H+ + NADH + 3,4-Dihydroxymandelaldehyde  (cytosol)
   Genes: HFBJIN_01535
   KEGG R04880; MetaNetX MNXR94833

18. 3,4-Dihydroxymandelaldehyde:NAD+ oxidoreductase (rxn03335_c0), EC 1.2.1.5
   H2O + NAD + 3,4-Dihydroxymandelaldehyde <-> 2 H+ + NADH + Dihydroxymandelic acid  (cytosol)
   Genes: HFBJIN_04055 or HFBJIN_10130 or HFBJIN_11770 or HFBJIN_13430 or HFBJIN_25270
   KEGG R04882; MetaNetX MNXR109188

19. 3,4-Dihydroxymandelaldehyde:NADP+ oxidoreductase (rxn03336_c0), EC 1.2.1.5
   H2O + NADP + 3,4-Dihydroxymandelaldehyde <-> 2 H+ + NADPH + Dihydroxymandelic acid  (cytosol)
   Genes: HFBJIN_04055 or HFBJIN_11770 or HFBJIN_13430 or HFBJIN_25270
   KEGG R04883; MetaNetX MNXR109189

20. 3-Methoxy-4-hydroxyphenylacetaldehyde:NAD+ oxidoreductase (rxn03340_c0), EC 1.2.1.5
   H2O + NAD + 3-Methoxy-4-hydroxyphenylacetaldehyde <-> 2 H+ + NADH + Homovanillate  (cytosol)
   Genes: HFBJIN_04055 or HFBJIN_11770 or HFBJIN_13430 or HFBJIN_25270
   KEGG R04888; MetaNetX MNXR109194

21. 3-Methoxy-4-hydroxyphenylacetaldehyde:NADP+ oxidoreductase (rxn03341_c0), EC 1.2.1.5
   H2O + NADP + 3-Methoxy-4-hydroxyphenylacetaldehyde <-> 2 H+ + NADPH + Homovanillate  (cytosol)
   Genes: HFBJIN_04055 or HFBJIN_11770 or HFBJIN_13430 or HFBJIN_25270
   KEGG R04889; MetaNetX MNXR109195

22. 3-Methoxy-4-hydroxyphenylglycolaldehyde:NAD+ oxidoreductase (rxn03343_c0), EC 1.2.1.5
   H2O + NAD + 3-Methoxy-4-hydroxyphenylglycolaldehyde <-> 2 H+ + NADH + Vanillylmandelic acid  (cytosol)
   Genes: HFBJIN_04055 or HFBJIN_10130 or HFBJIN_11770 or HFBJIN_13430 or HFBJIN_25270
   KEGG R04891; MetaNetX MNXR109196

23. 3-Methoxy-4-hydroxyphenylglycolaldehyde:NADP+ oxidoreductase (rxn03344_c0), EC 1.2.1.5
   H2O + NADP + 3-Methoxy-4-hydroxyphenylglycolaldehyde <-> 2 H+ + NADPH + Vanillylmandelic acid  (cytosol)
   Genes: HFBJIN_04055 or HFBJIN_11770 or HFBJIN_13430 or HFBJIN_25270
   KEGG R04892; MetaNetX MNXR109197

24. 3-Methylimidazole acetaldehyde:NAD+ oxidoreductase (rxn03400_c0), EC 1.2.1.5
   H2O + NAD + Methylimidazoleacetaldehyde <-> 2 H+ + NADH + Methylimidazoleacetate  (cytosol)
   Genes: HFBJIN_04055 or HFBJIN_11770 or HFBJIN_13430 or HFBJIN_25270
   KEGG R04996; MetaNetX MNXR109276

25. 3-Methylbutanol:NAD(P) oxidoreductase (rxn03955_c0), EC 1.1.1.1
   NAD + Isoamyl alcohol <-> H+ + NADH + 3-Methylbutanal  (cytosol)
   Genes: HFBJIN_01535
   MetaNetX MNXR95720

26. 1-hydroxymethylnaphthalene:NAD+ oxidoreductase (rxn04726_c0), EC 1.1.1.1
   NAD + 1-Naphthalenemethanol <-> H+ + NADH + 1-Naphthaldehyde  (cytosol)
   Genes: HFBJIN_01535
   KEGG R06917; MetaNetX MNXR110642

27. (2-naphthyl)methanol:NAD+ oxidoreductase (rxn04736_c0), EC 1.1.1.1
   NAD + (2-Naphthyl)methanol <-> H+ + NADH + 2-Naphthaldehyde  (cytosol)
   Genes: HFBJIN_01535
   KEGG R06927; MetaNetX MNXR110652

28. Chloral:NAD(P)+ oxidoreductase (rxn04907_c0), EC 1.2.1.5
   NAD + Chloral hydrate -> 2 H+ + NADH + Trichloroacetate  (cytosol)
   Genes: HFBJIN_04055 or HFBJIN_11770 or HFBJIN_13430 or HFBJIN_25270
   KEGG R07104; MetaNetX MNXR110812

29. Trichloroethanol:NAD+ oxidoreductase (rxn04908_c0), EC 1.1.1.1
   H+ + NADH + Chloral hydrate -> H2O + NAD + Trichloroethanol  (cytosol)
   Genes: HFBJIN_01535
   KEGG R07105; MetaNetX MNXR110813

30. aldehyde dehydrogenase [NAD(P)+] (rxn08111_c0), EC 1.2.1.5
   H2O + NAD + Butanal -> 2 H+ + NADH + Butyrate  (cytosol)
   Genes: HFBJIN_04055 or HFBJIN_11770 or HFBJIN_13430 or HFBJIN_25270

31. aldehyde dehydrogenase (indole-3-acetaldehyde, NADP), mitochondrial (rxn09882_c0), EC 1.2.1.5
   H2O + NADP + Indoleacetaldehyde <-> 2 H+ + NADPH + Indoleacetate  (cytosol)
   Genes: HFBJIN_04055 or HFBJIN_11770 or HFBJIN_13430 or HFBJIN_25270

32. aldehyde dehydrogenase [NAD(P)+] (rxn09956_c0), EC 1.2.1.5
   H2O + NAD + Decanal <-> 2 H+ + NADH + Decanoate  (cytosol)
   Genes: HFBJIN_04055 or HFBJIN_11770 or HFBJIN_13430 or HFBJIN_25270
   MetaNetX MNXR120268

33. aldehyde dehydrogenase [NAD(P)+] (rxn09958_c0), EC 1.2.1.5
   H2O + NAD + Dodecanal <-> 2 H+ + NADH + ddca  (cytosol)
   Genes: HFBJIN_04055 or HFBJIN_11770 or HFBJIN_13430 or HFBJIN_25270
   MetaNetX MNXR120269

34. aldehyde dehydrogenase [NAD(P)+] (rxn09960_c0), EC 1.2.1.5
   H2O + NAD + tetradecanal <-> 2 H+ + NADH + Myristic acid  (cytosol)
   Genes: HFBJIN_04055 or HFBJIN_11770 or HFBJIN_13430 or HFBJIN_25270

35. aldehyde dehydrogenase [NAD(P)+] (rxn09972_c0), EC 1.2.1.5
   H2O + NAD + pentanal <-> 2 H+ + NADH + Valerate  (cytosol)
   Genes: HFBJIN_04055 or HFBJIN_11770 or HFBJIN_13430 or HFBJIN_25270

36. aldehyde dehydrogenase [NAD(P)+] (rxn09973_c0), EC 1.2.1.5
   H2O + NAD + hexanal <-> 2 H+ + NADH + Hexanoate  (cytosol)
   Genes: HFBJIN_04055 or HFBJIN_11770 or HFBJIN_13430 or HFBJIN_25270

37. aldehyde dehydrogenase [NAD(P)+] (rxn09974_c0), EC 1.2.1.5
   H2O + NAD + Heptanal <-> 2 H+ + NADH + HPA  (cytosol)
   Genes: HFBJIN_04055 or HFBJIN_11770 or HFBJIN_13430 or HFBJIN_25270

38. aldehyde dehydrogenase [NAD(P)+] (rxn09977_c0), EC 1.2.1.5
   H2O + NAD + nonanal <-> 2 H+ + NADH + Nonanoate  (cytosol)
   Genes: HFBJIN_04055 or HFBJIN_11770 or HFBJIN_13430 or HFBJIN_25270

39. alcophosphamide:NAD+ oxidoreductase (rxn11809_c0), EC 1.1.1.1
   H+ + NADH + Aldophosphamide <-> NAD + Alcophosphamide  (cytosol)
   Genes: HFBJIN_01535
   KEGG R08281; MetaNetX MNXR111836

40. carboxyphosphamide:NAD+ oxidoreductase (rxn11810_c0), EC 1.2.1.5
   H2O + NAD + Aldophosphamide <-> 2 H+ + NADH + Carboxyphosphamide  (cytosol)
   Genes: HFBJIN_04055 or HFBJIN_11770 or HFBJIN_13430 or HFBJIN_25270
   KEGG R08282; MetaNetX MNXR111837

41. carboxyphosphamide:NADP+ oxidoreductase (rxn11811_c0), EC 1.2.1.5
   H2O + NADP + Aldophosphamide <-> 2 H+ + NADPH + Carboxyphosphamide  (cytosol)
   Genes: HFBJIN_04055 or HFBJIN_11770 or HFBJIN_13430 or HFBJIN_25270
   KEGG R08283; MetaNetX MNXR111838

42. 2-phenyl-1,3-propanediol monocarbamate:NAD+ oxidoreductase (rxn11834_c0), EC 1.1.1.1
   NAD + 2-Phenyl-1,3-propanediol monocarbamate <-> H+ + NADH + 3-Carbamoyl-2-phenylpropionaldehyde  (cytosol)
   Genes: HFBJIN_01535
   KEGG R08306; MetaNetX MNXR111858

43. 3-carbamoyl-2-phenylpropionaldehyde:NAD+ oxidoreductase (rxn11835_c0), EC 1.2.1.5
   H2O + NAD + 3-Carbamoyl-2-phenylpropionaldehyde <-> 2 H+ + NADH + 3-Carbamoyl-2-phenylpropionic acid  (cytosol)
   Genes: HFBJIN_04055 or HFBJIN_11770 or HFBJIN_13430 or HFBJIN_25270
   KEGG R08307; MetaNetX MNXR111859

44. 4-hydroxy-5-phenyltetrahydro-1,3-oxazin-2-one:NAD+ oxidoreductase (rxn11838_c0), EC 1.1.1.1
   NAD + 4-Hydroxy-5-phenyltetrahydro-1,3-oxazin-2-one <-> H+ + NADH + 5-Phenyl-1,3-oxazinane-2,4-dione  (cytosol)
   Genes: HFBJIN_01535
   KEGG R08310; MetaNetX MNXR111862

45. trans-3-Chloro-2-propene-1-ol:NAD+ oxidoreductase (rxn14054_c0), EC 1.1.1.1
   NAD + trans-3-Chloro-2-propene-1-ol <-> H+ + NADH + 3-Chloroallyl aldehyde  (cytosol)
   Genes: HFBJIN_01535
   KEGG R05233; MetaNetX MNXR109409

46. cis-3-Chloro-2-propene-1-ol:NAD+ oxidoreductase (rxn14089_c0), EC 1.1.1.1
   NAD + cis-3-Chloro-2-propene-1-ol <-> H+ + NADH + cis-3-Chloroallyl aldehyde  (cytosol)
   Genes: HFBJIN_01535
   KEGG R05234; MetaNetX MNXR109410